# Biosynthesis of nucleotide sugars - Acinetobacter lanii
KEGG pathway alj01250
Organism: Acinetobacter lanii (Prokaryotes > Bacteria > other Gammaproteobacteria > Acinetobacter)
Projected from a reference pathway through KEGG orthologs, so not all of it need apply to this organism.
Class: Pathway map

UDP-MurNAc biosynthesis, Fru-6P => UDP-MurNAc (module M00995, complete in this genome):
1. D-Fructose 6-phosphate => D-Glucosamine 6-phosphate. L-Glutamine + D-Fructose 6-phosphate <=> L-Glutamate + D-Glucosamine 6-phosphate (R00768, EC 2.6.1.16). Catalysed by glutamine---fructose-6-phosphate transaminase (isomerizing): glmS (G8D99_00410).
2. D-Glucosamine 6-phosphate => alpha-D-Glucosamine 1-phosphate. alpha-D-Glucosamine 1-phosphate <=> D-Glucosamine 6-phosphate (R02060, EC 5.4.2.10). Catalysed by phosphoglucosamine mutase: glmM (G8D99_00835).
3. alpha-D-Glucosamine 1-phosphate => N-Acetyl-alpha-D-glucosamine 1-phosphate. Acetyl-CoA + alpha-D-Glucosamine 1-phosphate <=> CoA + N-Acetyl-alpha-D-glucosamine 1-phosphate (R05332, EC 2.3.1.157). Catalysed by bifunctional UDP-N-acetylglucosamine pyrophosphorylase / glucosamine-1-phosphate N-acetyltransferase: glmU (G8D99_00415).
4. N-Acetyl-alpha-D-glucosamine 1-phosphate => UDP-N-acetyl-alpha-D-glucosamine. UTP + N-Acetyl-alpha-D-glucosamine 1-phosphate <=> Diphosphate + UDP-N-acetyl-alpha-D-glucosamine (R00416, EC 2.7.7.23). Catalysed by bifunctional UDP-N-acetylglucosamine pyrophosphorylase / glucosamine-1-phosphate N-acetyltransferase: glmU.
5. UDP-N-acetyl-alpha-D-glucosamine => UDP-N-acetyl-3-(1-carboxyvinyl)-D-glucosamine. Phosphoenolpyruvate + UDP-N-acetyl-alpha-D-glucosamine <=> UDP-N-acetyl-3-(1-carboxyvinyl)-D-glucosamine + Orthophosphate (R00660, EC 2.5.1.7). Catalysed by UDP-N-acetylglucosamine 1-carboxyvinyltransferase: murA (G8D99_12125).
6. UDP-N-acetyl-3-(1-carboxyvinyl)-D-glucosamine => UDP-N-acetylmuramate. UDP-N-acetylmuramate + NAD+ <=> UDP-N-acetyl-3-(1-carboxyvinyl)-D-glucosamine + NADH + H+ (R03191, EC 1.3.1.98). Catalysed by UDP-N-acetylmuramate dehydrogenase: murB (G8D99_09255). Alternatively: UDP-N-acetylmuramate + NADP+ <=> UDP-N-acetyl-3-(1-carboxyvinyl)-D-glucosamine + NADPH + H+ (R03192, EC 1.3.1.98). Catalysed by UDP-N-acetylmuramate dehydrogenase: murB.

CMP-KDO biosynthesis, ribulose-5P => CMP-KDO (module M00063, complete in this genome):
1. D-Ribulose 5-phosphate => D-Arabinose 5-phosphate. D-Arabinose 5-phosphate <=> D-Ribulose 5-phosphate (R01530, EC 5.3.1.13). Catalysed by arabinose-5-phosphate isomerase: G8D99_09555.
2. D-Arabinose 5-phosphate => 3-Deoxy-D-manno-octulosonate 8-phosphate. 3-Deoxy-D-manno-octulosonate 8-phosphate + Orthophosphate <=> Phosphoenolpyruvate + D-Arabinose 5-phosphate + H2O (R03254, EC 2.5.1.55). Catalysed by 2-dehydro-3-deoxyphosphooctonate aldolase (KDO 8-P synthase): kdsA (G8D99_06830).
3. 3-Deoxy-D-manno-octulosonate 8-phosphate => 3-Deoxy-D-manno-octulosonate. 3-Deoxy-D-manno-octulosonate 8-phosphate + H2O <=> 3-Deoxy-D-manno-octulosonate + Orthophosphate (R03350, EC 3.1.3.45). Catalysed by 3-deoxy-D-manno-octulosonate 8-phosphate phosphatase (KDO 8-P phosphatase): G8D99_09550.
4. 3-Deoxy-D-manno-octulosonate => CMP-3-deoxy-D-manno-octulosonate. CTP + 3-Deoxy-D-manno-octulosonate <=> Diphosphate + CMP-3-deoxy-D-manno-octulosonate (R03351, EC 2.7.7.38). Catalysed by 3-deoxy-manno-octulosonate cytidylyltransferase (CMP-KDO synthetase): kdsB (G8D99_06015).

dTDP-L-Rha biosynthesis, Glc-1P => dTDP-L-Rha (module M00793, complete in this genome):
1. D-Glucose 1-phosphate => dTDP-glucose. dTTP + D-Glucose 1-phosphate <=> Diphosphate + dTDP-glucose (R02328, EC 2.7.7.24). Catalysed by glucose-1-phosphate thymidylyltransferase: rfbA (G8D99_15040).
2. dTDP-glucose => dTDP-4-oxo-6-deoxy-D-glucose. dTDP-glucose <=> dTDP-4-oxo-6-deoxy-D-glucose + H2O (R06513, EC 4.2.1.46). Catalysed by dTDP-glucose 4,6-dehydratase: rfbB (G8D99_15050).
3. dTDP-4-oxo-6-deoxy-D-glucose <=> dTDP-4-dehydro-beta-L-rhamnose (R06514, EC 5.1.3.13). Catalysed by dTDP-4-dehydrorhamnose 3,5-epimerase: rfbC (G8D99_15035).
4. dTDP-4-dehydro-beta-L-rhamnose => dTDP-L-rhamnose. dTDP-L-rhamnose + NADP+ <=> dTDP-4-dehydro-beta-L-rhamnose + NADPH + H+ (R02777, EC 1.1.1.133). Catalysed by dTDP-4-dehydrorhamnose reductase: rfbD (G8D99_15045).

UDP-GalNAcA biosynthesis, UDP-GlcNAc => UDP-GalNAcA (module M01036, complete in this genome):
1. UDP-N-acetyl-alpha-D-glucosamine => UDP-N-acetyl-2-amino-2-deoxy-D-glucuronate. UDP-N-acetyl-alpha-D-glucosamine + 2 NAD+ + H2O <=> UDP-N-acetyl-2-amino-2-deoxy-D-glucuronate + 2 NADH + 2 H+ (R00421, EC 1.1.1.136). Catalysed by UDP-N-acetyl-D-glucosamine/UDP-N-acetyl-D-galactosamine dehydrogenase: tviB (G8D99_15110).
2. UDP-N-acetyl-2-amino-2-deoxy-D-glucuronate <=> UDP-N-acetyl-D-galactosaminuronic acid (R08706, EC 5.1.3.45). Catalysed by UDP-N-acetylglucosamine/UDP-N-acetyl-alpha-D-glucosaminouronate 4-epimerase: tviC (G8D99_15105).
3. From the substrate of step 1: UDP-N-acetyl-alpha-D-glucosamine <=> UDP-N-acetyl-D-galactosamine (R00418, EC 5.1.3.7). Catalysed by UDP-N-acetylglucosamine/UDP-N-acetyl-alpha-D-glucosaminouronate 4-epimerase: tviC.
4. UDP-N-acetyl-D-galactosamine => UDP-N-acetyl-D-galactosaminuronic acid. UDP-N-acetyl-D-galactosamine + 2 NAD+ + H2O <=> UDP-N-acetyl-D-galactosaminuronic acid + 2 NADH + 2 H+ (R06894, EC 1.1.1.-). Catalysed by UDP-N-acetyl-D-glucosamine/UDP-N-acetyl-D-galactosamine dehydrogenase: tviB.

UDP-MurNAc biosynthesis, anhMurNAc => UDP-MurNAc (module M00996, complete in this genome):
1. 1,6-Anhydro-N-acetyl-beta-muramate => N-Acetylmuramic acid 6-phosphate. ATP + 1,6-Anhydro-N-acetyl-beta-muramate + H2O <=> ADP + N-Acetylmuramic acid 6-phosphate (R12755, EC 2.7.1.170). Catalysed by anhydro-N-acetylmuramic acid kinase: G8D99_00050.
2. N-Acetylmuramic acid 6-phosphate => N-Acetylmuramate. N-Acetylmuramic acid 6-phosphate + H2O <=> N-Acetylmuramate + Orthophosphate (R11785, EC 3.1.3.105). Catalysed by N-acetyl-D-muramate 6-phosphate phosphatase: G8D99_15195.
3. N-Acetylmuramate => N-Acetylmuramic acid alpha-1-phosphate. N-Acetylmuramate + ATP <=> N-Acetylmuramic acid alpha-1-phosphate + ADP (R11024, EC 2.7.1.221). Catalysed by N-acetylmuramate 1-kinase: G8D99_05970.
4. N-Acetylmuramic acid alpha-1-phosphate => UDP-N-acetylmuramate. N-Acetylmuramic acid alpha-1-phosphate + UTP <=> UDP-N-acetylmuramate + Diphosphate (R11025, EC 2.7.7.99). Catalysed by N-acetyl-alpha-D-muramate 1-phosphate uridylyltransferase: G8D99_05975.

UDP-Glc biosynthesis, Glc => UDP-Glc (module M00549, partly present):
1. alpha-D-Glucose => alpha-D-Glucose 6-phosphate. Reaction R01786 or R02189. No gene is listed for this step.
2. alpha-D-Glucose 6-phosphate => D-Glucose 1-phosphate. D-Glucose 1-phosphate <=> alpha-D-Glucose 6-phosphate (R00959, EC 5.4.2.2). Catalysed by phosphomannomutase / phosphoglucomutase: G8D99_11830.
3. D-Glucose 1-phosphate => UDP-glucose. UTP + D-Glucose 1-phosphate <=> Diphosphate + UDP-glucose (R00289, EC 2.7.7.9). Catalysed by UTP--glucose-1-phosphate uridylyltransferase: galU (G8D99_14995).

Further reactions:
D-Mannose 6-phosphate <=> D-Mannose 1-phosphate (R01818, EC 5.4.2.8). Catalysed by phosphomannomutase: G8D99_14975; phosphomannomutase / phosphoglucomutase: G8D99_11830.
UDP-glucose => UDP-glucuronate. UDP-glucose + H2O + 2 NAD+ <=> UDP-glucuronate + 2 NADH + 2 H+ (R00286, EC 1.1.1.22). Catalysed by UDPglucose 6-dehydrogenase: G8D99_14990.
GDP-4-amino-4,6-dideoxy-alpha-D-mannose => GDP-4-acetamido-4,6-dideoxy-alpha-D-mannose. Acetyl-CoA + GDP-4-amino-4,6-dideoxy-alpha-D-mannose <=> CoA + GDP-4-acetamido-4,6-dideoxy-alpha-D-mannose (R10514, EC 2.3.1.227). Catalysed by GDP-perosamine N-acetyltransferase: G8D99_15065.
UDP-glucose <=> UDP-alpha-D-galactose (R00291, EC 5.1.3.2). Catalysed by UDP-glucose 4-epimerase: galE (G8D99_07590), galE (G8D99_14980).
alpha-D-Glucose 6-phosphate <=> D-Fructose 6-phosphate (R13199, EC 5.3.1.9). Catalysed by glucose-6-phosphate isomerase: pgi (G8D99_14985).
N-Acetyl-D-glucosamine => N-Acetyl-alpha-D-glucosamine 1-phosphate. N-Acetyl-D-glucosamine + ATP <=> N-Acetyl-alpha-D-glucosamine 1-phosphate + ADP (R08968, EC 2.7.1.162, 2.7.1.-). Catalysed by N-acetylmuramate 1-kinase: G8D99_05970.

Modules complete in this genome:
CMP-KDO biosynthesis, ribulose-5P => CMP-KDO (M00063)
dTDP-L-Rha biosynthesis, Glc-1P => dTDP-L-Rha (M00793)
UDP-GlcNAc biosynthesis, prokaryotes, Fru-6P => UDP-GlcNAc (M00909)
UDP-MurNAc biosynthesis, Fru-6P => UDP-MurNAc (M00995)
UDP-GalNAcA biosynthesis, UDP-GlcNAc => UDP-GalNAcA (M01036)
UDP-MurNAc biosynthesis, anhMurNAc => UDP-MurNAc (M00996)
